ModelinRefCondition_lipidX_c (bgoli/cbmpy-dev): Valine, leucine, and isoleucine metabolism
Organism: an organism or community that the file does not name
14 reactions.
The model file names no subsystems; reactions are grouped by the subsystem or pathway that their identifiers have in BiGG, VMH, KEGG or MetaCyc, so a group may be only a fragment of its pathway.

1. 3-isopropylmalate dehydrogenase reversible (IPMD), EC 1.1.1.85
   NAD+ + 3-Carboxy-2-hydroxy-4-methylpentanoate => H+ + NADH + 3-Carboxy-4-methyl-2-oxopentanoate  (cytosol)

2. 2-Oxo-4-methyl-3-carboxypentanoate decarboxylation (OMCDC), EC 1.1.1.85
   H+ + 3-Carboxy-4-methyl-2-oxopentanoate => CO2 + 4-Methyl-2-oxopentanoate  (cytosol)

3. leucine transaminase (irreversible) (LEUTAi), EC 2.6.1.42, 2.6.1.6, 2.6.1.67
   L-Glutamate + 4-Methyl-2-oxopentanoate => 2-Oxoglutarate + L-Leucine  (cytosol)

4. valine transaminase (VALTA), EC 2.6.1.42, 2.6.1.6
   2-Oxoglutarate + L-Valine <=> L-Glutamate + 3-Methyl-2-oxobutanoate  (cytosol)

5. 2-isopropylmalate synthase (IPPS), EC 2.3.3.13
   H2O + Acetyl-CoA + 3-Methyl-2-oxobutanoate => H+ + CoA + 3-Carboxy-3-hydroxy-4-methylpentanoate  (cytosol)

6. 2-isopropylmalate hydratase (IPPMIb), EC 4.2.1.33
   H2O + 2-Isopropylmaleate <=> 3-Carboxy-3-hydroxy-4-methylpentanoate  (cytosol)

7. leucine transaminase (LEUTA), EC 2.6.1.42, 2.6.1.6, 2.6.1.67
   2-Oxoglutarate + L-Leucine <=> L-Glutamate + 4-Methyl-2-oxopentanoate  (cytosol)

8. isoleucine transaminase (ILETA), EC 2.6.1.42
   2-Oxoglutarate + L-Isoleucine <=> L-Glutamate + (S)-3-Methyl-2-oxopentanoate  (cytosol)

9. Dihydroxy-acid dehydratase (2,3-dihydroxy-3-methylpentanoate) (DHAD2), EC 4.2.1.9
   (R)-2,3-Dihydroxy-3-methylpentanoate => H2O + (S)-3-Methyl-2-oxopentanoate  (cytosol)

10. acetolactate synthase (ACLS), EC 2.2.1.6
   H+ + 2 Pyruvate => CO2 + (S)-2-Acetolactate  (cytosol)

11. L-threonine deaminase (THRD_L), EC 4.3.1.19
   L-Threonine => Ammonium + 2-Oxobutanoate  (cytosol)

12. 2-aceto-2-hydroxybutanoate synthase (ACHBS), EC 2.2.1.6
   H+ + Pyruvate + 2-Oxobutanoate => CO2 + (S)-2-Aceto-2-hydroxybutanoate  (cytosol)

13. 3-isopropylmalate dehydratase (IPPMIa), EC 4.2.1.33
   3-Carboxy-2-hydroxy-4-methylpentanoate <=> H2O + 2-Isopropylmaleate  (cytosol)

14. dihydroxy-acid dehydratase (2,3-dihydroxy-3-methylbutanoate) (DHAD1), EC 4.2.1.9
   (R)-2,3-Dihydroxy-3-methylbutanoate => H2O + 3-Methyl-2-oxobutanoate  (cytosol)